One subsystem of 2702.329 (emmamglass/Gardnerella_Pangenome), a genome-scale metabolic model of Gardnerella vaginalis: 7 reactions and 9 genes.
The model file names no subsystems; reactions are grouped by the subsystem or pathway that their identifiers have in BiGG, VMH, KEGG or MetaCyc, so a group may be only a fragment of its pathway.
Identifiers like gvh:HMPREF9231_0959 are KEGG genes, often of other species, which seem to stand in for this genome's matching genes.

reaction | equation | compartment | EC | gene rule | PMID
Sn-Glycerol-3-Phosphate Phosphohydrolase | Glycerol-3-phosphate + H2O → Glycerol + Phosphate | cytosol | 3.1.3.21 | gvh:HMPREF9231_0959 or goq:ACH46_11765 | -
Phosphatidylglycerol:Membrane-Derived-Oligosaccharide-D-Glucose Glycerophosphotransferase | Phosphatidylglycerol + Diglucosyl-diacylglycerol ⇌ Glycerophosphoglycoglycerolipid + 1,2-Diacyl-sn-glycerol | cytosol | 2.7.8.20 | ctet:BN906_02139 | -
ATP:1,2-diacylglycerol 3-phosphotransferase | ATP + 1,2-Diacyl-sn-glycerol ⇌ 1,2-diacyl-sn-glycerol 3-phosphate + ADP + H+ | cytosol | 2.7.1.107 | bdn:BBDE_0462 or apr:Apre_0330 | -
Acyl-Coa:1-Acyl-Sn-Glycerol-3-Phosphate 2-O-Acyltransferase | CoA + 2 H+ + 1,2-diacyl-sn-glycerol 3-phosphate ⇌ 1-Acyl-sn-glycerol 3-phosphate + Acyl-CoA | cytosol | 2.3.1.51 | aey:CDG81_06980 or gvg:HMPREF0421_20601 | -
UDPglucose:1,2-diacylglycerol 3-D-glucosyltransferase | UDP-glucose + 1,2-Diacyl-sn-glycerol ⇌ Glcbeta1->3acyl2Gro + UDP | cytosol | 2.4.1.157, 2.4.1.336 | gvg:HMPREF0421_20434 | -
Diacylglycerol Acylhydrolase | H2O + 1,2-Diacyl-sn-glycerol ⇌ Glyceride + Carboxylic acid + H+ | cytosol | 3.1.1.3, 3.1.1.79 | pbw:D172_005850 | -
Triacylglycerol acylhydrolase | Triglyceride + H2O ⇌ 1,2-Diacyl-sn-glycerol + Fatty acid + H+ | cytosol | 3.1.1.3 | pbw:D172_005850 | -

Genes: gvh:HMPREF9231_0959, goq:ACH46_11765, ctet:BN906_02139, bdn:BBDE_0462, apr:Apre_0330, gvg:HMPREF0421_20434, pbw:D172_005850, aey:CDG81_06980, gvg:HMPREF0421_20601

Subsystem: Glycerolipid metabolism